NP_bin_17_pep (JianfengLiu1/Biohydrogen_GEMs_iMeta): genome-scale metabolic model of an organism or community that the file does not name
File NP_bin_17_pep.xml in the GitHub repository JianfengLiu1/Biohydrogen_GEMs_iMeta.

The model has 986 reactions, 660 metabolites and 413 genes. Metabolites by compartment: cytosol 461, extracellular space 140, periplasm 59.
The model file names no subsystems; reactions are grouped by the subsystem or pathway that their identifiers have in BiGG, VMH, KEGG or MetaCyc, so a group may be only a fragment of its pathway.

Subsystems (reactions, genes):
- Reactions with no subsystem: 145, 4
- Transport: 96, 71
- Nucleotide Salvage Pathway: 74, 32
- Alternate Carbon Metabolism: 55, 47
- Cofactor and Prosthetic Group Biosynthesis: 46, 27
- Transport, Inner Membrane: 38, 25
- Nucleotide Metabolism: 34, 8
- Amino Acid Metabolism: 26, 6
- Transport, extracellular: 25, 16
- Transport, Outer Membrane Porin: 22, 0
- Glycolysis / Gluconeogenesis: 21, 22
- Tyrosine, Tryptophan, and Phenylalanine Metabolism: 21, 26
- Purine and Pyrimidine Biosynthesis: 20, 17
- Methionine Metabolism: 17, 11
- Pyrimidine metabolism: 17, 6
- Valine, leucine, and isoleucine metabolism: 15, 12
- Cell Envelope Biosynthesis: 14, 14
- Pentose phosphate pathway: 14, 17
- Arginine and proline metabolism: 12, 9
- Murein Recycling: 11, 6
- Murein Biosynthesis: 11, 6
- ATP-driven transport: 11, 12
- Pyruvate metabolism: 10, 15
- Threonine and Lysine Metabolism: 10, 11
- Histidine metabolism: 10, 10
- Inorganic Ion Transport and Metabolism: 9, 5
- Amino acids and related molecules: 8, 8
- Folate Metabolism: 8, 9
- Citric Acid Cycle: 7, 8
- Cofactor and Prosthetic Group Metabolism: 7, 7
- Glycine and Serine Metabolism: 6, 5
- Purine metabolism: 6, 3
- Alanine and Aspartate Metabolism: 6, 7
- Cysteine Metabolism: 6, 7
- Secondary transporters: 6, 4
- Glycerophospholipid metabolism: 6, 3
- Metabolite Repair: 6, 1
- Xylan Metabolism: 5, 4
- Glutamate metabolism: 5, 8
- Butanoate metabolism: 4, 2
- Carbohydrates and related molecules: 4, 3
- Oxidative Phosphorylation: 4, 4
- Fructose and mannose metabolism: 4, 3
- Galactose metabolism: 4, 4
- Mannan Metabolism: 4, 2
- Anaplerotic Reactions: 4, 3
- Lysine biosynthesis: 3, 1
- Central Metabolism: 3, 1
- Carbohydrate Metabolism: 3, 3
- Phenylalanine, tyrosine and tryptophan biosynthesis: 3, 3
- Exchange and demand reactions: 2, 0
- Nucleotides and nucleic acids: 2, 2
- aminophosphonate metabolism: 2, 1
- Glycine, serine and threonine metabolism: 2, 3
- Transport of unknown mechanism: 2, 0
- Lipid Metabolism: 2, 0
- Starch and sucrose metabolism: 2, 2
- Aromatic Compound degradation: 2, 0
- ROS Detoxification: 2, 3
- Folate biosynthesis: 2, 2
- Transport, Outer Membrane: 2, 0
- Phosphate and sulfur: 2, 0
- One carbon pool by folate: 2, 3
- Oxidoreduction of electron transfer metabolites: 2, 3
- Glucan Metabolism: 2, 2
- Glyoxylate and dicarboxylate metabolism: 2, 2
- Glutathione metabolism: 2, 1
- Amino acid metabolism: Valine, Leucine and Isoleucine biosynthesis: 2, 1
- NAD Metabolism: 2, 1
- Biomass and maintenance functions: 2, 1
- TCA cycle: 2, 2
- Gluconeogenesis: 2, 0
- Membrane Lipid Metabolism: 1, 5
- Nucleotides: 1, 1
- Purine metabolism (De novo): 1, 1
- IMP Biosynthesis: 1, 1
- Redox Metabolism: 1, 1
- Ubiquinone Biosynthesis: 1, 0
- Cellulose Metabolism: 1, 1
- Cysteine and methionine metabolism: 1, 0
- Fatty Acid Metabolism: 1, 0
- Iron uptake and metabolism: 1, 0
- Membrane bioenergetics: 1, 1
- Cholesterol metabolism: 1, 1
- Energy Production and Conversion: 1, 1
- Glyoxylate Metabolism: 1, 0
- Nitrite metabolism: 1, 1
- Citrate cycle (TCA cycle): 1, 1
- Polyprenyl Metabolism: 1, 0
- Fatty acid synthesis: 1, 2
- Fatty acid elongation: 1, 2
- Laminarine Metabolism: 1, 2
- Terpenoid backbone biosynthesis: 1, 1
- Methylglyoxal Metabolism: 1, 2
- Sulfur metabolism: 1, 0
- Nicotinate and nicotinamide metabolism: 1, 1
- Other: 1, 0
- Nitrogen metabolism: 1, 0
- Valine, leucine and isoleucine degradation: 1, 1
- Vitamin B6 metabolism: 1, 0
- Transport, solvent extrusion: 1, 1
- Propanoate metabolism: 1, 1
- Thiamine metabolism: 1, 1
- Tryptophan metabolism: 1, 1
- Aminosugar metabolism: 1, 0
- Cell Wall/Membrane/Envelope Metabolism: 1, 1
- Amino sugar and nucleotide sugar metabolism: 1, 1
- Channel-type facilitator: 1, 4

Biomass reaction Biomass reaction: 0.000223 10-Formyltetrahydrofolate + 0.513689 L-Alanine + 0.000223 S-Adenosyl-L-methionine + 0.295792 L-Arginine + 0.241055 L-Asparagine + 0.241055 L-Aspartate + 54.1248 ATP + 0.005205 Calcium + 0.005205 Chloride + 0.000576 Coenzyme A + 0.0001 Co2+ + 0.133508 CTP + 0.000709 Copper + 0.09158 L-Cysteine + 0.026166 DATP + 0.027017 DCTP + 0.027017 DGTP + 0.026166 DTTP + 0.000223 Flavin adenine dinucleotide oxidized + 0.006715 Fe2+ + 0.007808 Iron (Fe3+) + 0.26316 L-Glutamine + 0.26316 L-Glutamate + 0.612638 Glycine + 0.215096 GTP + 48.6015 H2O + 0.094738 L-Histidine + 0.290529 L-Isoleucine + 0.195193 Potassium + 0.450531 L-Leucine + 0.343161 L-Lysine + 0.153686 L-Methionine + 0.008675 Magnesium + 0.000223 5,10-Methylenetetrahydrofolate + 0.000691 Manganese + 0.0001 Menaquinol 8 + 0.001831 Nicotinamide adenine dinucleotide + 0.000447 Nicotinamide adenine dinucleotide phosphate + 0.185265 L-Phenylalanine + 0.221055 L-Proline + 0.000223 Pyridoxal 5'-phosphate + 0.000223 Riboflavin C17H20N4O6 + 0.215792 L-Serine + 0.004338 Sulfate + 0.000223 5,6,7,8-Tetrahydrofolate + 0.000223 Thiamine diphosphate + 0.253687 L-Threonine + 0.056843 L-Tryptophan + 0.137896 L-Tyrosine + 0.1 Undecaprenyl-diphospho-N-acetylmuramoyl-(N-acetylglucosamine)-L-ala-D-glu-meso-2,6-diaminopimeloyl-D-ala-D-ala + 0.144104 UTP + 0.423162 L-Valine + 0.000341 Zinc => 53.95 ADP + 53.95 H+ + 53.9457 Phosphate + 0.773903 Diphosphate